Path2Models BMID000000142161: Biosynthesis of type II polyketide products
Organism: Enterobacter cloacae subsp. cloacae NCTC 9394
1 reaction and 2 genes.
The model assigns no subsystems; reactions are grouped by the KEGG pathway of their KEGG reaction, so a group may be only a fragment of its pathway. Arrows are two-way because the pipeline did not curate directions.

1. FMNH2:NAD+ oxidoreductase (MNXR55427_i), EC 1.5.1.-, 1.5.1.29, 1.5.1.39, 1.5.1.41, 1.5.1.42
   2 H(+) + NADH(2-) + flavin mononucleotide ⇌ FMNH2 + NAD(+)  (intracellular)
   Genes: ENC_01690 or ENC_16860
   KEGG R05705